Lactobacillus collinoides DSM 20515 = JCM 1123 (Tjmoutinho/Lactobacillus): Reactions with no subsystem (part 2 of 2)
Organism: Secundilactobacillus collinoides DSM 20515 = JCM 1123
304 reactions and 249 genes.

- H2O + beta-Methylglucoside <=> D-Glucose + Methanol in the cytosol. beta-glucosidase (EC 3.2.1.21), encoded by 1423733_._4_._peg_._1081 or 1423733_._4_._peg_._1210.
- H2O + GA1 <=> Galactose + GA2 in the cytosol. Gal-beta1->3GalNAc-beta1->4Gal-beta1->4Glc-beta1->1'Cer galactohydrolase (EC 3.2.1.23), encoded by 1423733_._4_._peg_._2071 or 1423733_._4_._peg_._2681.
- H2O + GM2 <=> Neu5Ac + GA2 in the cytosol. rxn06752 (EC 3.2.1.18), encoded by 1423733_._4_._peg_._1081 or 1423733_._4_._peg_._1210.
- Neu5Ac + LacCer <=> H2O + GM3 in the cytosol. rxn06394 (EC 3.2.1.18), encoded by 1423733_._4_._peg_._1081 or 1423733_._4_._peg_._1210.
- H2O + GT1b <=> Neu5Ac + GD1b in the cytosol. rxn03467 (EC 3.2.1.18), encoded by 1423733_._4_._peg_._1081 or 1423733_._4_._peg_._1210.
- Neu5Ac + GM1 <=> H2O + GD1a in the cytosol. rxn06760 (EC 3.2.1.18), encoded by 1423733_._4_._peg_._1081 or 1423733_._4_._peg_._1210.
- CMP-N-acetylneuraminate + GD1a <=> CMP + H+ + GT1b in the cytosol. rxn03185 (EC 2.4.99.8), encoded by 1423733_._4_._peg_._637.
- CMP-N-acetylneuraminate + GM1 <=> CMP + H+ + GD1b in the cytosol. rxn06759 (EC 2.4.99.8), encoded by 1423733_._4_._peg_._637.
- ATP + Nucleoside phosphate <=> ADP + NDP in the cytosol. ATP:nucleoside-phosphate phosphotransferase (EC 2.7.4.4), encoded by 1423733_._4_._peg_._32 or 1423733_._4_._peg_._632.
- ATP + 1,2-Diacyl-sn-glycerol ditetradec-7-enoyl <=> ADP + 1,2-ditetradec-7-enoyl-sn-glycerol 3-phosphate in the cytosol. diacylglycerol kinase (n-C14:1) (EC 2.7.1.107), encoded by 1423733_._4_._peg_._1365.
- CTP + 1,2-ditetradec-7-enoyl-sn-glycerol 3-phosphate <=> PPi + H+ + CDP-1,2-ditetradec-7-enoylglycerol in the cytosol. CDP-diacylglycerol synthetase (n-C14:1) (EC 2.7.7.41), encoded by 1423733_._4_._peg_._1308.
- NADH + H+ + Menaquinone 8 => NAD + Menaquinol 8 in the cytosol. NADH dehydrogenase (menaquinone-8 & 0 protons) (EC 1.6.5.3), encoded by 1423733_._4_._peg_._3211.
- NADH + H+ + 2-Demethylmenaquinone 8 => NAD + 2-Demethylmenaquinol 8 in the cytosol. quinone reductase (EC 1.6.5.2, 1.6.5.3), encoded by 1423733_._4_._peg_._3211.
- NAD + (R)-Mandelate <=> NADH + H+ + Benzoylformate in the cytosol. rxn02687 (EC 1.1.1.379, 1.2.1.-), encoded by 1423733_._4_._peg_._2020.
- ATP + Volemulose <=> ADP + Sedoheptulose 1-phosphate in the cytosol. ATP:sedoheptulose 1-phosphotransferase (EC 2.7.1.3), encoded by 1423733_._4_._peg_._50.
- NADH + 2 H+ + Riboflavin <=> NAD + Reduced riboflavin in the cytosol. reduced-riboflavin:NAD+ oxidoreductase (EC 1.5.1.30, 1.5.1.41), encoded by 1423733_._4_._peg_._2736 or 1423733_._4_._peg_._640.
- H+ + ALCTT => CO2 + ACTN in the cytosol. 2-Acetolactate carboxy-lyase (EC 4.1.1.5), encoded by 1423733_._4_._peg_._1829 or 1423733_._4_._peg_._3156.
- NAD + TTP <=> NADP + H+ + dTDP in the cytosol. NAD kinase (dTTP) (EC 2.7.1.23), encoded by 1423733_._4_._peg_._2222.
- H2O + gly-pro-L => Glycine + L-Proline in the cytosol. methionyl aminopeptidase, encoded by (1423733_._4_._peg_._1980 or 1423733_._4_._peg_._2044) or 1423733_._4_._peg_._644.
- ATP + CoA + fa4 => PPi + AMP + fa4coa in the cytosol. FACOAL150(anteiso) (EC 6.2.1.3), encoded by 1423733_._4_._peg_._217.
- L-Lactate + Ubiquinone-8 => Pyruvate + Ubiquinol-8 in the cytosol. lactate oxidation (EC 1.1.2.3), encoded by 1423733_._4_._peg_._2606 or 1423733_._4_._peg_._3230 or 1423733_._4_._peg_._3255 or 1423733_._4_._peg_._932.
- TPP + ALCTT <=> Pyruvate + 2-Hydroxyethyl-ThPP in the cytosol. 2-Acetolactate pyruvate-lyase (carboxylating) (EC 2.2.1.6), encoded by 1423733_._4_._peg_._2126 or 1423733_._4_._peg_._3157.
- 2-Oxobutyrate + 2-Hydroxyethyl-ThPP <=> TPP + 2-Aceto-2-hydroxybutanoate in the cytosol. (S)-2-Aceto-2-hydroxybutanoate pyruvate-lyase (carboxylating) (EC 2.2.1.6), encoded by 1423733_._4_._peg_._2126.
- ATP + 1,2-Diisopentadecanoyl-sn-glycerol <=> ADP + 1,2-diisopentadecanoyl-sn-glycerol 3-phosphate in the cytosol. isopentadecanoyl-Diacylglycerol kinase (EC 2.7.1.107), encoded by 1423733_._4_._peg_._1365.
- CTP + 1,2-diisopentadecanoyl-sn-glycerol 3-phosphate <=> PPi + H+ + CDP-1,2-diisopentadecanoylglycerol in the cytosol. isopentadecanoyl-phosphatidate cytidylyltransferase (EC 2.7.7.41), encoded by 1423733_._4_._peg_._1308.
- H2O + H+ + Biuret <=> CO2 + NH3 + Urea in the cytosol. Biuret amidohydrolase (EC 3.5.1.84), encoded by 1423733_._4_._peg_._1890 or 1423733_._4_._peg_._2281.
- D-Ribose <=> D-Ribulose in the cytosol. D-ribose aldose-ketose-isomerase (EC 5.3.1.20), encoded by 1423733_._4_._peg_._3068.
- ATP + 1,2-Diacyl-sn-glycerol dioctadec-11-enoyl <=> ADP + 1,2-dioctadec-11-enoyl-sn-glycerol 3-phosphate in the cytosol. diacylglycerol kinase (n-C18:1) (EC 2.7.1.107), encoded by 1423733_._4_._peg_._1365.
- CTP + 1,2-dioctadec-11-enoyl-sn-glycerol 3-phosphate <=> PPi + H+ + CDP-1,2-dioctadec-11-enoylglycerol in the cytosol. CDP-diacylglycerol synthetase (n-C18:1) (EC 2.7.7.41), encoded by 1423733_._4_._peg_._1308.
- ATP + 1,2-Diacyl-sn-glycerol dihexadecanoyl <=> ADP + 1,2-dihexadecanoyl-sn-glycerol 3-phosphate in the cytosol. diacylglycerol kinase (n-C16:0) (EC 2.7.1.107), encoded by 1423733_._4_._peg_._1365.
- CTP + 1,2-dihexadecanoyl-sn-glycerol 3-phosphate <=> PPi + H+ + CDP-1,2-dihexadecanoylglycerol in the cytosol. CDP-diacylglycerol synthetase (n-C16:0) (EC 2.7.7.41), encoded by 1423733_._4_._peg_._1308.
- NADH + H+ + 14-methyl-trans-pentadec-2-enoyl-ACP => NAD + 14-methyl-pentadecanoyl-ACP in the cytosol. 14-methyl-trans-pentadec-2-enoyl-ACP:NAD+ oxidoreductase (A-specific) (EC 1.3.1.0), encoded by 1423733_._4_._peg_._1469.
- ATP + NH3 + Undecaprenyl-diphospho-N-acetylmuramoyl-(N-acetylglucosamine)-L-alanyl-D-glutamyl-L-lysyl-D-alanyl-D-alanine => ADP + Phosphate + H+ + Undecaprenyl-diphospho-N-acetylmuramoyl-(N-acetylglucosamine)-L-alanyl-D-glutaminyl-L-lysyl-D-alanyl-D-alanine in the cytosol. Undecaprenyl-diphospho-N-acetylmuramoyl-(N-acetylglucosamine)- (EC 6.3.1.2), encoded by 1423733_._4_._peg_._670.
- NADH + H+ + 10-methyl-trans-undec-2-enoyl-ACP => NAD + 10-methyl-undecanoyl-ACP in the cytosol. 10-methyl-trans-undec-2-enoyl-ACP:NAD+ oxidoreductase (A-specific) (EC 1.3.1.0), encoded by 1423733_._4_._peg_._1469.
- Malonyl-acyl-carrierprotein- + 10-methyl-undecanoyl-ACP => CO2 + ACP + 12-methyl-3-oxo-tridecanoyl-ACP in the cytosol. 10-methyl-undecanoyl-ACP:malonyl-[acyl-carrier-protein] C-acyltransferase (decarboxylating) (EC 2.3.1.0), encoded by 1423733_._4_._peg_._653 and 1423733_._4_._peg_._658.
- NADH + H+ + 6-methyl-trans-hept-2-enoyl-ACP => NAD + 6-methyl-heptanoyl-ACP in the cytosol. 6-methyl-trans-hept-2-enoyl-ACP:NAD+ oxidoreductase (A-specific) (EC 1.3.1.0), encoded by 1423733_._4_._peg_._1469.
- Malonyl-acyl-carrierprotein- + 6-methyl-heptanoyl-ACP => CO2 + ACP + 8-methyl-3-oxo-nonanoyl-ACP in the cytosol. 6-methyl-heptanoyl-ACP:malonyl-[acyl-carrier-protein] C-acyltransferase (decarboxylating) (EC 2.3.1.0), encoded by 1423733_._4_._peg_._653 and 1423733_._4_._peg_._658.
- H+ + dATP + GMP <=> GDP + dADP in the cytosol. guanylate kinase (GMP:dATP), encoded by 1423733_._4_._peg_._32 or 1423733_._4_._peg_._632.
- NAD + 5beta-Cholestane-3alpha,7alpha,26-triol <=> NADH + H+ + 3alpha,7alpha-Dihydroxy-5beta-cholestan-26-al in the cytosol. rxn03282 (EC 1.1.1.1), encoded by 1423733_._4_._peg_._2161 or 1423733_._4_._peg_._253 or 1423733_._4_._peg_._2698 or 1423733_._4_._peg_._2861 or 1423733_._4_._peg_._3019 or 1423733_._4_._peg_._3222 or 1423733_._4_._peg_._358 or 1423733_._4_._peg_._359 or 1423733_._4_._peg_._393 or 1423733_._4_._peg_._460.
- H2O + Brachiose => 2 D-Glucose in the cytosol. Isomaltose 6-alpha-D-glucanohydrolase (EC 3.2.1.10), encoded by 1423733_._4_._peg_._1555 or 1423733_._4_._peg_._1556.
- => RNA transcription in the cytosol. RNA transcription, encoded by 1423733_._4_._peg_._1315 and 1423733_._4_._peg_._1402 and 1423733_._4_._peg_._1403 and 1423733_._4_._peg_._1435 and 1423733_._4_._peg_._2086 and 1423733_._4_._peg_._2087 and 1423733_._4_._peg_._2111 and 1423733_._4_._peg_._413 and 1423733_._4_._peg_._613.
- 3-Phospho-D-erythronate <=> H2O + Phosphoenol-4-deoxy-3-tetrulosonate in the cytosol. 3-Phospho-D-erythronate hydro-lyase (EC 4.2.1.11), encoded by 1423733_._4_._peg_._159.
- H2O + N-Methylhexanamide <=> Methanamine + Hexanoate in the cytosol. N-Methylhexanamide amidohydrolase (EC 3.5.1.39), encoded by 1423733_._4_._peg_._752.
- alpha-D-Hexose 1-phosphate <=> alpha-D-Hexose 6-phosphate in the cytosol. alpha-D-Hexose 1-phosphate 1,6-phosphomutase (EC 5.4.2.2), encoded by 1423733_._4_._peg_._325.
- Acetyl-CoA + Maltose => CoA + Acetyl-maltose in the cytosol. Acetyl-CoA:maltose O-acetyltransferase (EC 2.3.1.79), encoded by 1423733_._4_._peg_._1231 or 1423733_._4_._peg_._1649 or 1423733_._4_._peg_._1994.
- H2O + Ala-Leu => L-Alanine + L-Leucine in the cytosol. aminopeptidase (EC 3.4.13.18), encoded by (1423733_._4_._peg_._1980 or 1423733_._4_._peg_._2044) or 1423733_._4_._peg_._644.
- 24 CDPglycerol + Diglucosyl-1,2 diisotetradecanoylglycerol <=> 24 CMP + 24 H+ + Isotetradecanoyllipoteichoic acid (n=24), linked, unsubstituted in the cytosol. isotetradecanoyl-lipoteichoic acid synthesis (n=24), linked, unsubstituted (EC 2.7.8.12), encoded by 1423733_._4_._peg_._1357.
- 24 ATP + 24 D-Alanine + Isotetradecanoyllipoteichoic acid (n=24), linked, unsubstituted => 24 PPi + 24 AMP + 48 H+ + Isotetradecanoyllipoteichoic acid (n=24), linked, D-alanine substituted in the cytosol. isotetradecanoyl-lipoteichoic acid synthesis (n=24), unlinked, D-alanine substituted, encoded by 1423733_._4_._peg_._1909.
- H+ + 3-Hydroxy-L-glutamate <=> CO2 + GABOB in the cytosol. 3-Hydroxy-L-glutamate 1-carboxy-lyase (EC 4.1.1.16), encoded by 1423733_._4_._peg_._486.
- NAD + Secondary alcohol <=> NADH + H+ + Ketone in the cytosol. Secondary_alcohol:NAD+ oxidoreductase (EC 1.1.1.1), encoded by 1423733_._4_._peg_._2161 or 1423733_._4_._peg_._253 or 1423733_._4_._peg_._2698 or 1423733_._4_._peg_._2861 or 1423733_._4_._peg_._3019 or 1423733_._4_._peg_._3222 or 1423733_._4_._peg_._358 or 1423733_._4_._peg_._359 or 1423733_._4_._peg_._393 or 1423733_._4_._peg_._460.
- ATP + CoA + fa12 => PPi + AMP + fa12coa in the cytosol. FACOAL170(anteiso) (EC 6.2.1.3), encoded by 1423733_._4_._peg_._217.
- => Protein biosynthesis in the cytosol. Protein biosynthesis, encoded by 1423733_._4_._peg_._1122 and 1423733_._4_._peg_._1123 and 1423733_._4_._peg_._1302 and 1423733_._4_._peg_._1350 and 1423733_._4_._peg_._1351 and 1423733_._4_._peg_._1360 and 1423733_._4_._peg_._1397 and 1423733_._4_._peg_._1406 and 1423733_._4_._peg_._1407 and 1423733_._4_._peg_._1409 and 1423733_._4_._peg_._1410 and 1423733_._4_._peg_._1411 and 1423733_._4_._peg_._1412 and 1423733_._4_._peg_._1413 and 1423733_._4_._peg_._1414 and 1423733_._4_._peg_._1415 and 1423733_._4_._peg_._1416 and 1423733_._4_._peg_._1417 and 1423733_._4_._peg_._1418 and 1423733_._4_._peg_._1419 and 1423733_._4_._peg_._1420 and 1423733_._4_._peg_._1421 and 1423733_._4_._peg_._1422 and 1423733_._4_._peg_._1423 and 1423733_._4_._peg_._1424 and 1423733_._4_._peg_._1425 and 1423733_._4_._peg_._1426 and 1423733_._4_._peg_._1427 and 1423733_._4_._peg_._1428 and 1423733_._4_._peg_._1432 and 1423733_._4_._peg_._1433 and 1423733_._4_._peg_._1434 and 1423733_._4_._peg_._1436 and 1423733_._4_._peg_._1496 and 1423733_._4_._peg_._1878 and 1423733_._4_._peg_._2097 and 1423733_._4_._peg_._2101 and 1423733_._4_._peg_._2103 and 1423733_._4_._peg_._2246 and 1423733_._4_._peg_._237 and 1423733_._4_._peg_._239 and 1423733_._4_._peg_._240 and 1423733_._4_._peg_._2447 and 1423733_._4_._peg_._2448 and 1423733_._4_._peg_._2456 and 1423733_._4_._peg_._2458 and 1423733_._4_._peg_._2594 and 1423733_._4_._peg_._263 and 1423733_._4_._peg_._264 and 1423733_._4_._peg_._2776 and 1423733_._4_._peg_._3382 and 1423733_._4_._peg_._3383 and 1423733_._4_._peg_._3384 and 1423733_._4_._peg_._3447 and 1423733_._4_._peg_._347 and 1423733_._4_._peg_._406 and 1423733_._4_._peg_._407 and 1423733_._4_._peg_._584 and 1423733_._4_._peg_._601 and 1423733_._4_._peg_._605 and 1423733_._4_._peg_._620 and 1423733_._4_._peg_._628 and 1423733_._4_._peg_._645 and 1423733_._4_._peg_._647 and 1423733_._4_._peg_._730 and 1423733_._4_._peg_._736 and 1423733_._4_._peg_._894 and 1423733_._4_._peg_._895 and 1423733_._4_._peg_._919 and 1423733_._4_._peg_._924 and 1423733_._4_._peg_._944 and 1423733_._4_._peg_._965 and 1423733_._4_._peg_._972.
- ATP + 1,2-Diisohexadecanoyl-sn-glycerol <=> ADP + 1,2-diisohexadecanoyl-sn-glycerol 3-phosphate in the cytosol. isohexadecanoyl-Diacylglycerol kinase (EC 2.7.1.107), encoded by 1423733_._4_._peg_._1365.
- CTP + 1,2-diisohexadecanoyl-sn-glycerol 3-phosphate <=> PPi + H+ + CDP-1,2-diisohexadecanoylglycerol in the cytosol. isohexadecanoyl-phosphatidate cytidylyltransferase (EC 2.7.7.41), encoded by 1423733_._4_._peg_._1308.
- ATP + CoA + hexadecenoate => PPi + AMP + Hexadecenoyl-CoA in the cytosol. fatty-acid--CoA ligase (hexadecenoate), peroxisomal, encoded by 1423733_._4_._peg_._217.
- 5 H2O + Dextrin => 6 D-Glucose in the cytosol. Maltodextrin glucosidase (dextrin), encoded by 1423733_._4_._peg_._1555 or 1423733_._4_._peg_._1556.
- UDP-glucosamine <=> UDP-galactosamine in the cytosol. UDPglucosamine 4-epimerase (EC 5.1.3.16), encoded by 1423733_._4_._peg_._1634 or 1423733_._4_._peg_._1900 or 1423733_._4_._peg_._1969.
- H2O + Arbutin-6P <=> D-glucose-6-phosphate + Quinol in the cytosol. Arbutin 6-phosphate glucohydrolase (EC 3.2.1.86), encoded by 1423733_._4_._peg_._1079.
- Phosphate + Trehalose 6-phosphate <=> D-glucose-6-phosphate + beta-D-Glucose 1-phosphate in the cytosol. trehalose 6-phosphate:phosphate b-D-glucosyltransferase (EC 2.4.1.216), encoded by 1423733_._4_._peg_._324.
- H2O + Salicin-6P => D-glucose-6-phosphate + Saligenin in the cytosol. 6-phospho-beta-glucosidase, encoded by 1423733_._4_._peg_._1079.
- Citrate <=> Acetate + Oxaloacetate in the cytosol. citrate oxaloacetate-lyase (forming acetate from the pro-S carboxymethyl group of citrate) (EC 4.1.3.6), encoded by (1423733_._4_._peg_._1381 or 1423733_._4_._peg_._3238) or (1423733_._4_._peg_._1382 or 1423733_._4_._peg_._3239) or (1423733_._4_._peg_._1380 or 1423733_._4_._peg_._3237).
- ATP + Phycite <=> ADP + D-Erythritol 4-phosphate in the cytosol. ATP:erythritol 4-phosphotransferase (EC 2.7.1.27), encoded by 1423733_._4_._peg_._596 or 1423733_._4_._peg_._793.
- hexadecanoyl-acp + Malonyl-acyl-carrierprotein- => CO2 + ACP + 3-Oxooctodecanoyl-ACP in the cytosol. 3-Oxooctodecanoyl-ACP:malonyl-[acyl-carrier-protein] C-acyltransferase (decarboxylating) (EC 2.3.1.0), encoded by 1423733_._4_._peg_._653 and 1423733_._4_._peg_._658.
- H2O + 5-Hydroxyisourate => CO2 + H+ + (R)-Allantoin in the cytosol. rxn04132, no gene assigned.
- L-Lactate + Menaquinone 8 => Pyruvate + Menaquinol 8 in the cytosol. L-Lactate dehydrogenase (menaquinone) (EC 1.1.2.3), encoded by 1423733_._4_._peg_._2606 or 1423733_._4_._peg_._3230 or 1423733_._4_._peg_._3255 or 1423733_._4_._peg_._932.
- ATP + Viomycin <=> ADP + H+ + O-Phosphoviomycin in the cytosol. ATP:viomycin O-phosphotransferase (EC 2.7.1.103), encoded by 1423733_._4_._peg_._1365.
- ATP + 1,2-Dianteisopentadecanoyl-sn-glycerol <=> ADP + 1,2-dianteisopentadecanoyl-sn-glycerol 3-phosphate in the cytosol. anteisopentadecanoyl-Diacylglycerol kinase (EC 2.7.1.107), encoded by 1423733_._4_._peg_._1365.
- CTP + 1,2-dianteisopentadecanoyl-sn-glycerol 3-phosphate <=> PPi + H+ + CDP-1,2-dianteisopentadecanoylglycerol in the cytosol. anteisopentadecanoyl-phosphatidate cytidylyltransferase (EC 2.7.7.41), encoded by 1423733_._4_._peg_._1308.
- 24 CDPglycerol + Diglucosyl-1,2 dianteisopentadecanoylglycerol <=> 24 CMP + 24 H+ + Anteisopentadecanoyllipoteichoic acid (n=24), linked, unsubstituted in the cytosol. anteisopentadecanoyl-lipoteichoic acid synthesis (n=24), linked, unsubstituted (EC 2.7.8.12), encoded by 1423733_._4_._peg_._1357.
- 24 ATP + 24 D-Alanine + Anteisopentadecanoyllipoteichoic acid (n=24), linked, unsubstituted => 24 PPi + 24 AMP + 47 H+ + Anteisopentadecanoyllipoteichoic acid (n=24), linked, D-alanine substituted in the cytosol. anteisopentadecanoyl-lipoteichoic acid synthesis (n=24), unlinked, D-alanine substituted, encoded by 1423733_._4_._peg_._1909.
- ATP + Protein histidine <=> ADP + H+ + Protein N-pros-phosphohistidine in the cytosol. ATP:protein-L-histidine N(pi)-phosphotransferase (EC 2.7.13.1), encoded by 1423733_._4_._peg_._1093 or 1423733_._4_._peg_._2669 or 1423733_._4_._peg_._3477.
- L-Serine + Selenohomocysteine <=> H2O + Selenocystathionine in the cytosol. L-Serine hydro-lyase (adding homocysteine) (EC 4.2.1.22), encoded by 1423733_._4_._peg_._1858.
- ATP + CoA + fa1 => PPi + AMP + fa1coa in the cytosol. FACOAL140(ISO) (EC 6.2.1.3), encoded by 1423733_._4_._peg_._217.
- CMP-N-acetylneuraminate + GM2 <=> CMP + H+ + GD2 in the cytosol. rxn06750 (EC 2.4.99.8), encoded by 1423733_._4_._peg_._637.
- Isopentenyldiphosphate + pendp => PPi + H+ + all-trans-Hexaprenyl diphosphate in the cytosol. PPTT (EC 2.5.1.-, 2.5.1.33), encoded by 1423733_._4_._peg_._1258.
- Isopentenyldiphosphate + all-trans-Hexaprenyl diphosphate => PPi + H+ + all-trans-Heptaprenyl diphosphate in the cytosol. trans-hexaprenyltranstransferase (EC 2.5.1.-, 2.5.1.30), encoded by 1423733_._4_._peg_._1258.
- Isopentenyldiphosphate + all-trans-Heptaprenyl diphosphate => PPi + H+ + Farnesylfarnesylgeraniol in the cytosol. rxn12008 (EC 2.5.1.-), no gene assigned.
- NADH + H+ + 4-methyl-trans-pent-2-enoyl-ACP => NAD + 4-methyl-pentanoyl-ACP in the cytosol. 4-methyl-trans-pent-2-enoyl-ACP:NAD+ oxidoreductase (A-specific) (EC 1.3.1.0), encoded by 1423733_._4_._peg_._1469.
- Malonyl-acyl-carrierprotein- + 4-methyl-pentanoyl-ACP => CO2 + ACP + 6-methyl-3-oxo-heptanoyl-ACP in the cytosol. 4-methyl-pentanoyl-ACP:malonyl-[acyl-carrier-protein] C-acyltransferase (decarboxylating) (EC 2.3.1.0), encoded by 1423733_._4_._peg_._653 and 1423733_._4_._peg_._658.
- NADH + H+ + 12-methyl-trans-tridec-2-enoyl-ACP => NAD + 12-methyl-tridecanoyl-ACP in the cytosol. 12-methyl-trans-tridec-2-enoyl-ACP:NAD+ oxidoreductase (A-specific) (EC 1.3.1.0), encoded by 1423733_._4_._peg_._1469.
- Malonyl-acyl-carrierprotein- + 12-methyl-tridecanoyl-ACP => CO2 + ACP + 14-methyl-3-oxo-pentadecanoyl-ACP in the cytosol. 12-methyl-tridecanoyl-ACP:malonyl-[acyl-carrier-protein] C-acyltransferase (decarboxylating) (EC 2.3.1.0), encoded by 1423733_._4_._peg_._653 and 1423733_._4_._peg_._658.
- Protein serine <=> [Protein]-D-serine in the cytosol. [Protein]-L-serine epimerase (EC 5.1.1.16), encoded by 1423733_._4_._peg_._2877 or 1423733_._4_._peg_._3456.
- ADP + ribose-5-phosphate <=> Phosphate + ADPribose in the cytosol. ADP:D-ribose-5-phosphate adenylyltransferase (EC 2.7.7.35), encoded by 1423733_._4_._peg_._3418.
- ATP + CoA + fa11 => PPi + AMP + fa11coa in the cytosol. FACOAL170(ISO) (EC 6.2.1.3), encoded by 1423733_._4_._peg_._217.
- 24 CDPglycerol + Diglucosyl-1,2 diisopentadecanoylglycerol <=> 24 CMP + 24 H+ + Isopentadecanoyllipoteichoic acid (n=24), linked, unsubstituted in the cytosol. isopentadecanoyl-lipoteichoic acid synthesis (n=24), linked, unsubstituted (EC 2.7.8.12), encoded by 1423733_._4_._peg_._1357.
- 24 ATP + 24 D-Alanine + Isopentadecanoyllipoteichoic acid (n=24), linked, unsubstituted => 24 PPi + 24 AMP + 48 H+ + Isopentadecanoyllipoteichoic acid (n=24), linked, D-alanine substituted in the cytosol. isopentadecanoyl-lipoteichoic acid synthesis (n=24), unlinked, D-alanine substituted, encoded by 1423733_._4_._peg_._1909.
- CMP-N-acetylneuraminate + alpha-N-Acetylneuraminyl-2,3-beta-D-galactosyl-R <=> CMP + H+ + alpha-N-Acetylneuraminyl-2,8-alpha-N-acetylneuraminyl-2,3-beta-D- galactosyl-R in the cytosol. CMP-N-acetylneuraminate:alpha-N-acetylneuraminyl-2,3-beta-D-galactoside alpha-2,8-N-acetylneuraminyltransferase (EC 2.4.99.8), encoded by 1423733_._4_._peg_._637.
- 3-Lysolecithin <=> 2-Lysolecithin in the cytosol. Lysolecithin 2,3-acylmutase (EC 5.4.1.1), encoded by 1423733_._4_._peg_._2356.
- ATP + CoA + fa3 => PPi + AMP + fa3coa in the cytosol. FACOAL150(ISO) (EC 6.2.1.3), encoded by 1423733_._4_._peg_._217.
- NAD + 3-Hydroxyisobutyrate <=> NADH + H+ + 3-Oxo-2-methylpropanoate in the cytosol. 3-Hydroxy-2-methylpropanoate:NAD+ oxidoreductase (EC 1.1.1.31), encoded by 1423733_._4_._peg_._1473 or 1423733_._4_._peg_._1799 or 1423733_._4_._peg_._2696 or 1423733_._4_._peg_._3340.
- NAD + Dihydrolipoamide <=> NADH + H+ + Lipoamide in the cytosol. Dihydrolipoamide:NAD+ oxidoreductase (EC 1.8.1.4), encoded by 1423733_._4_._peg_._2285 or 1423733_._4_._peg_._2908.
- ATP + 1,2-Diacyl-sn-glycerol didodecanoyl <=> ADP + 1,2-didodecanoyl-sn-glycerol 3-phosphate in the cytosol. diacylglycerol kinase (n-C12:0) (EC 2.7.1.107), encoded by 1423733_._4_._peg_._1365.
- CTP + 1,2-didodecanoyl-sn-glycerol 3-phosphate <=> PPi + H+ + CDP-1,2-didodecanoylglycerol in the cytosol. CDP-diacylglycerol synthetase (n-C12:0) (EC 2.7.7.41), encoded by 1423733_._4_._peg_._1308.
- H2O + cellobiose 6-phoshate => D-Glucose + D-glucose-6-phosphate in the cytosol. 6-phospho-beta-D-glucosyl-(1->4)-D-glucose 6-phosphoglucohydrolase (EC 3.2.1.86), encoded by 1423733_._4_._peg_._1079 or 1423733_._4_._peg_._1079.
- NADH + H+ + 8-methyl-trans-non-2-enoyl-ACP => NAD + 8-methyl-nonanoyl-ACP in the cytosol. 8-methyl-trans-non-2-enoyl-ACP:NAD+ oxidoreductase (A-specific) (EC 1.3.1.0), encoded by 1423733_._4_._peg_._1469.
- Malonyl-acyl-carrierprotein- + 8-methyl-nonanoyl-ACP => CO2 + ACP + 10-methyl-3-oxo-undecanoyl-ACP in the cytosol. 8-methyl-nonanoyl-ACP:malonyl-[acyl-carrier-protein] C-acyltransferase (decarboxylating) (EC 2.3.1.0), encoded by 1423733_._4_._peg_._653 and 1423733_._4_._peg_._658.
- 24 CDPglycerol + Diglucosyl-1,2 dimyristoylglycerol <=> 24 CMP + 24 H+ + Myristoyllipoteichoic acid (n=24), linked, unsubstituted in the cytosol. myristoyl-lipoteichoic acid synthesis (n=24), linked, unsubstituted (EC 2.7.8.12), encoded by 1423733_._4_._peg_._1357.
- 24 ATP + 24 D-Alanine + Myristoyllipoteichoic acid (n=24), linked, unsubstituted => 24 PPi + 24 AMP + 50 H+ + Myristoyllipoteichoic acid (n=24), linked, D-alanine substituted in the cytosol. myristoyl-lipoteichoic acid synthesis (n=24), unlinked, D-alanine substituted, encoded by 1423733_._4_._peg_._1909.
- ATP + NH3 + Undecaprenyl-diphospho-N-acetylmuramoyl--N-acetylglucosamine-L-ala-D-glu-meso-2-6-diaminopimeloyl-D-ala-D-ala => ADP + Phosphate + H+ + Undecaprenyl-diphospho-N-acetylmuramoyl-(N-acetylglucosamine)-L-alanyl-D-glutaminyl-meso-2,6-diaminopimeloyl-D-alanyl-D-alanine in the cytosol. Undecaprenyl-diphospho-N-acetylmuramoyl-(N-acetylglucosamine)- (EC 6.3.1.2), encoded by 1423733_._4_._peg_._670.
- 45 CDPglycerol + N-Acetyl-beta-D-mannosaminyl-1,4-N-acetyl-D- glucosaminyldiphosphoundecaprenol <=> 45 CMP + 45 H+ + Prenol-45n teichoic acid in the cytosol. CDP-glycerol:poly(glycerophosphate) glycerophosphotransferase (EC 2.7.8.12), encoded by 1423733_._4_._peg_._1355 and 1423733_._4_._peg_._1357.
- 45 ATP + 45 D-Alanine + Prenol-45n teichoic acid => 45 PPi + 45 AMP + 90 H+ + Prenol-45n teichoic acid-alanine substituted in the cytosol. D-alanine-poly(phosphoribitol) ligase (EC 6.1.1.13), encoded by 1423733_._4_._peg_._1909 and 1423733_._4_._peg_._1911 and 1423733_._4_._peg_._1912.
- 45 UDP-glucose + Prenol-45n teichoic acid => 45 UDP + Prenol-45n teichoic acid-glucose substituted in the cytosol. Poly(glycerol-phosphate) alpha-glucosyltransferase (EC 2.4.1.52), no gene assigned.
- AMP + Triphosphate <=> ADP + PPi in the cytosol. adenylate kinase (Inorganic triphosphate), encoded by 1423733_._4_._peg_._1430.
- H2O + 5-Hydroxyisourate => CO2 + H+ + Allantoin in the cytosol. rxn04133, no gene assigned.
- H2O + NG,NG-Dimethyl-L-arginine => Citrulline + (CH3)2NH in the cytosol. Nomega,Nomega'-dimethyl-L-arginine dimethylamidohydrolase (EC 3.5.3.18), encoded by 1423733_._4_._peg_._2295.
- 24 CDPglycerol + Diglucosyl-1,2 dipalmitoylglycerol <=> 24 CMP + 24 H+ + Palmitoyllipoteichoic acid (n=24), linked, unsubstituted in the cytosol. palmitoyl-lipoteichoic acid synthesis (n=24), linked, unsubstituted (EC 2.7.8.12), encoded by 1423733_._4_._peg_._1357.
- 24 ATP + 24 D-Alanine + Palmitoyllipoteichoic acid (n=24), linked, unsubstituted => 24 PPi + 24 AMP + 48 H+ + Palmitoyllipoteichoic acid (n=24), linked, D-alanine substituted in the cytosol. palmitoyl-lipoteichoic acid synthesis (n=24), unlinked, D-alanine substituted, encoded by 1423733_._4_._peg_._1909.
- H2O + Acetamide => NH3 + Acetate in the cytosol. Acetamide amidohydrolase (EC 3.5.1.4), encoded by 1423733_._4_._peg_._1096.
- H2O2 + trdrd => 2 H2O + trdox in the cytosol. hydrogen peroxide reductase (thioredoxin) (EC 1.11.1.-), encoded by Thioredoxin or Thioredoxin.
- NADH + H+ + trans-Octodec-2-enoyl-ACP => NAD + Octodecanoyl-ACP in the cytosol. trans-Octodec-2-enoyl-ACP:NAD+ oxidoreductase (A-specific) (EC 1.3.1.0), encoded by 1423733_._4_._peg_._1469.
- ATP + 1,2-Diisotetradecanoyl-sn-glycerol <=> ADP + 1,2-diisotetradecanoyl-sn-glycerol 3-phosphate in the cytosol. isotetradecanoyl-Diacylglycerol kinase (EC 2.7.1.107), encoded by 1423733_._4_._peg_._1365.
- CTP + 1,2-diisotetradecanoyl-sn-glycerol 3-phosphate <=> PPi + H+ + CDP-1,2-diisotetradecanoylglycerol in the cytosol. isotetradecanoyl-phosphatidate cytidylyltransferase (EC 2.7.7.41), encoded by 1423733_._4_._peg_._1308.
- S-Alkyl-L-cysteine S-oxide <=> Dehydroalanine + Alkyl sulfenate in the cytosol. S-Alkyl-L-cysteine S-oxide alkyl-sulfenate-lyase (EC 4.4.1.4), encoded by 1423733_._4_._peg_._3050.
- ATP + CoA + octadecenoate => PPi + AMP + Octadecenoyl-CoA in the cytosol. fatty-acid--CoA ligase (octadecenoate), encoded by 1423733_._4_._peg_._217.
- ATP + 1,2-Diacyl-sn-glycerol ditetradecanoyl <=> ADP + 1,2-ditetradecanoyl-sn-glycerol 3-phosphate in the cytosol. diacylglycerol kinase (n-C14:0) (EC 2.7.1.107), encoded by 1423733_._4_._peg_._1365.
- CTP + 1,2-ditetradecanoyl-sn-glycerol 3-phosphate <=> PPi + H+ + CDP-1,2-ditetradecanoylglycerol in the cytosol. CDP-diacylglycerol synthetase (n-C14:0) (EC 2.7.7.41), encoded by 1423733_._4_._peg_._1308.
- 2-Dehydropantoate <=> Formaldehyde + 3-Methyl-2-oxobutanoate in the cytosol. 2-dehydropantoate formaldehyde-lyase (3-methyl-2-oxobutanoate-forming) (EC 2.1.2.11, 4.1.2.12), encoded by 1423733_._4_._peg_._337.
- NAD + Formaldehyde + Mycothiol <=> NADH + H+ + S-Formylmycothiol in the cytosol. formaldehyde:NAD+ oxidoreductase (mycothiol-formylating) (EC 1.2.1.-, 1.2.1.66), encoded by 1423733_._4_._peg_._2020.
- ATP + 1,2-Diacyl-sn-glycerol dihexadec-9-enoyl <=> ADP + 1,2-dihexadec-9-enoyl-sn-glycerol 3-phosphate in the cytosol. diacylglycerol kinase (n-C16:1) (EC 2.7.1.107), encoded by 1423733_._4_._peg_._1365.
- CTP + 1,2-dihexadec-9-enoyl-sn-glycerol 3-phosphate <=> PPi + H+ + CDP-1,2-dihexadec-9-enoylglycerol in the cytosol. CDP-diacylglycerol synthetase (n-C16:1) (EC 2.7.7.41), encoded by 1423733_._4_._peg_._1308.
- H2O + 30 UDP-glucose + 30 UDP-N-acetyl-D-galactosamine => 30 UDP + 30 H+ + 30 UMP + tcam in the cytosol. TECA4S, no gene assigned.
- O2 + 2 2-Octaprenylphenol => 2 2-Octaprenyl-6-hydroxyphenol in the cytosol. 2-octaprenylphenol hydroxylase, no gene assigned.
- H2O + Adenosine 3-5-bisphosphate => Phosphate + AMP in the cytosol. Adenosine 3',5'-bisphosphate 3'-phosphohydrolase (EC 3.1.3.7), no gene assigned.
- UDP-glucose + 1,2-Dianteisoheptadecanoyl-sn-glycerol => UDP + Monoglucosyl-1,2 dianteisoheptadecanoylglycerol in the cytosol. anteisoheptadecanoyl-UDP-glucosyltransferase (monoglucosyl), no gene assigned.
- UDP-glucose + Monoglucosyl-1,2 dianteisoheptadecanoylglycerol => UDP + Diglucosyl-1,2 dianteisoheptadecanoylglycerol in the cytosol. anteisoheptadecanoyl-UDP-glucosyltransferase (diglucosyl), no gene assigned.
- 24 CDPglycerol + Diglucosyl-1,2 dianteisoheptadecanoylglycerol <=> 24 CMP + 24 H+ + Anteisoheptadecanoyllipoteichoic acid (n=24), linked, unsubstituted in the cytosol. anteisoheptadecanoyl-lipoteichoic acid synthesis (n=24), linked, unsubstituted (EC 2.7.8.12), encoded by 1423733_._4_._peg_._1357.
- 24 ATP + 24 D-Alanine + Anteisoheptadecanoyllipoteichoic acid (n=24), linked, unsubstituted => 24 PPi + 24 AMP + 48 H+ + Anteisoheptadecanoyllipoteichoic acid (n=24), linked, D-alanine substituted in the cytosol. anteisoheptadecanoyl-lipoteichoic acid synthesis (n=24), unlinked, D-alanine substituted, encoded by 1423733_._4_._peg_._1909.
- 24 UDP-glucose + Anteisoheptadecanoyllipoteichoic acid (n=24), linked, unsubstituted => 24 UDP + Anteisoheptadecanoyllipoteichoic acid (n=24), linked, glucose substituted in the cytosol. anteisoheptadecanoyl-lipoteichoic acid synthesis (n=24), linked, glucose substituted (EC 2.4.1.52), no gene assigned.
- 24 UDP-N-acetylglucosamine + Anteisoheptadecanoyllipoteichoic acid (n=24), linked, unsubstituted => 24 UDP + Anteisoheptadecanoyllipoteichoic acid (n=24), linked, N-acetyl-D-glucosamine in the cytosol. anteisoheptadecanoyl-lipoteichoic acid synthesis (n=24), linked, N-acetylglucosamine substituted (EC 2.7.8.-), no gene assigned.
- H+ + ocdca + Glycerophosphoglycerol => H2O + 1-Acyl-sn-glycero-3-phosphoglycerol octadecanoyl in the cytosol. Lysophospholipase L1 (2-acylglycerophosphoglycerol, n-C18:0) (periplasm) (EC 3.1.1.5), no gene assigned.
- H+ + ocdca + 1-Acyl-sn-glycero-3-phosphoglycerol octadecanoyl => H2O + Phosphatidylglycerol dioctadecanoyl in the cytosol. Phospholipase A2 (phosphatidylglycerol, n-C18:0) (periplasm) (EC 3.1.1.4), no gene assigned.
- 2 Phosphatidylglycerol dioctadecanoyl => Glycerol + Stearoylcardiolipin (B. subtilis) in the cytosol. stearoyl-cardiolipin synthase, no gene assigned.
- H+ + Glycerophosphoethanolamine + ocdca => H2O + 2-Acyl-sn-glycero-3-phosphoethanolamine (n-C18:0) in the cytosol. Lysophospholipase L2 (2-acylglycerophosphoethanolamine, n-C18:0) (EC 3.1.1.5), no gene assigned.
- H+ + ocdca + 2-Acyl-sn-glycero-3-phosphoethanolamine (n-C18:0) => H2O + phosphatidylethanolamine dioctadecanoyl in the cytosol. Phospholipase A1 (phosphatidylethanolamine, n-C18:0) (periplasm) (EC 3.1.1.32), no gene assigned.
- O2 + 2-Octaprenyl-6-methoxyphenol => H2O + 2-Octaprenyl-6-methoxy-1,4-benzoquinone in the cytosol. 2-octaprenyl-6-methoxyphenol hydroxylase, no gene assigned.
- UDP-glucose + 1,2-Diisoheptadecanoyl-sn-glycerol => UDP + Monoglucosyl-1,2 diisoheptadecanoylglycerol in the cytosol. isoheptadecanoyl-UDP-glucosyltransferase (monoglucosyl), no gene assigned.
- UDP-glucose + Monoglucosyl-1,2 diisoheptadecanoylglycerol => UDP + Diglucosyl-1,2 diisoheptadecanoylglycerol in the cytosol. isoheptadecanoyl-UDP-glucosyltransferase (diglucosyl), no gene assigned.
- 24 CDPglycerol + Diglucosyl-1,2 diisoheptadecanoylglycerol <=> 24 CMP + 24 H+ + Isoheptadecanoyllipoteichoic acid (n=24), linked, unsubstituted in the cytosol. isoheptadecanoyl-lipoteichoic acid synthesis (n=24), linked, unsubstituted (EC 2.7.8.12), encoded by 1423733_._4_._peg_._1357.
- 24 ATP + 24 D-Alanine + Isoheptadecanoyllipoteichoic acid (n=24), linked, unsubstituted => 24 PPi + 24 AMP + 48 H+ + Isoheptadecanoyllipoteichoic acid (n=24), linked, D-alanine substituted in the cytosol. isoheptadecanoyl-lipoteichoic acid synthesis (n=24), unlinked, D-alanine substituted, encoded by 1423733_._4_._peg_._1909.
- 24 UDP-N-acetylglucosamine + Isoheptadecanoyllipoteichoic acid (n=24), linked, unsubstituted => 24 UDP + Isoheptadecanoyllipoteichoic acid (n=24), linked, N-acetyl-D-glucosamine in the cytosol. isoheptadecanoyl-lipoteichoic acid synthesis (n=24), linked, N-acetylglucosamine substituted (EC 2.7.8.-), no gene assigned.
- 24 UDP-glucose + Isoheptadecanoyllipoteichoic acid (n=24), linked, unsubstituted => 24 UDP + Isoheptadecanoyllipoteichoic acid (n=24), linked, glucose substituted in the cytosol. isoheptadecanoyl-lipoteichoic acid synthesis (n=24), linked, glucose substituted (EC 2.4.1.52), no gene assigned.
- UDP-glucose + 1,2-Diacyl-sn-glycerol dioctadecanoyl => UDP + Monoglucosyl-1,2 distearoylglycerol in the cytosol. stearoyl-UDP-glucosyltransferase (monoglucosyl), no gene assigned.
- UDP-glucose + Monoglucosyl-1,2 distearoylglycerol => UDP + Diglucosyl-1,2 distearoylglycerol in the cytosol. stearoyl-UDP-glucosyltransferase (diglucosyl), no gene assigned.
- 24 CDPglycerol + Diglucosyl-1,2 distearoylglycerol <=> 24 CMP + 24 H+ + Stearoyllipoteichoic acid (n=24), linked, unsubstituted in the cytosol. stearoyl-lipoteichoic acid synthesis (n=24), linked, unsubstituted (EC 2.7.8.12), encoded by 1423733_._4_._peg_._1357.
- 24 ATP + 24 D-Alanine + Stearoyllipoteichoic acid (n=24), linked, unsubstituted => 24 PPi + 24 AMP + 48 H+ + Stearoyllipoteichoic acid (n=24), linked, D-alanine substituted in the cytosol. stearoyl-lipoteichoic acid synthesis (n=24), unlinked, D-alanine substituted, encoded by 1423733_._4_._peg_._1909.
- 24 UDP-N-acetylglucosamine + Stearoyllipoteichoic acid (n=24), linked, unsubstituted => 24 UDP + Stearoyllipoteichoic acid (n=24), linked, N-acetyl-D-glucosamine in the cytosol. stearoyl-lipoteichoic acid synthesis (n=24), linked, N-acetylglucosamine substituted (EC 2.7.8.-), no gene assigned.
- 24 UDP-glucose + Stearoyllipoteichoic acid (n=24), linked, unsubstituted => 24 UDP + Stearoyllipoteichoic acid (n=24), linked, glucose substituted in the cytosol. stearoyl-lipoteichoic acid synthesis (n=24), linked, glucose substituted (EC 2.4.1.52), no gene assigned.
- L-Serine + Homocysteine <=> H2O + Cystathionine in the cytosol. L-Serine hydro-lyase (adding homocysteine) (EC 4.2.1.22), encoded by 1423733_._4_._peg_._1858 or 1423733_._4_._peg_._1858.
- H2O + Cystathionine => NH3 + Pyruvate + Homocysteine in the cytosol. Cystathionine L-homocysteine-lyase (deaminating) (EC 4.4.1.8), encoded by 1423733_._4_._peg_._3050.
- S-Adenosyl-L-methionine + Tetrahydropteroyltri-L-glutamate => S-Adenosyl-homocysteine + H+ + 5-Methyltetrahydropteroyltri-L-glutamate in the cytosol. Methyltransferase (EC 2.1.1.-), encoded by 1423733_._4_._peg_._1246 or 1423733_._4_._peg_._1747 or 1423733_._4_._peg_._1748.
- S-Adenosyl-L-methionine + Phospholipid olefinic fatty acid <=> S-Adenosyl-homocysteine + H+ + Phospholipid methylene fatty acid in the cytosol. S-Adenosyl-L-methionine:unsaturated-phospholipid methyltransferase (methenylating) (EC 2.1.1.16), encoded by 1423733_._4_._peg_._1981.
- S-Adenosyl-homocysteine + H+ + Menaquinone 7 => S-Adenosyl-L-methionine + 2dmmq7 in the cytosol. S-adenosylmethione:2-demthylmenaquinone methyltransferase (menaquinone 7), no gene assigned.
- NADH + CO2 + PPi + H+ + 2dmmq7 => NAD + 1-4-Dihydroxy-2-naphthoate + all-trans-Heptaprenyl diphosphate in the cytosol. 1,4-dihydroxy-2-naphthoate octaprenyltransferase, no gene assigned.
- ATP + H2CO3 + Holo-[carboxylase] <=> ADP + Phosphate + H+ + Carboxybiotin-carboxyl-carrier protein in the cytosol. biotin-carboxyl-carrier-protein:carbon-dioxide ligase (ADP-forming) (EC 6.3.4.14), encoded by (1423733_._4_._peg_._1628 or 1423733_._4_._peg_._650) and 1423733_._4_._peg_._2653 and 1423733_._4_._peg_._652.
- Acetyl-CoA + Carboxybiotin-carboxyl-carrier protein => Malonyl-CoA + Holo-[carboxylase] in the cytosol. Acetyl-CoA:carbon-dioxide ligase (ADP-forming) (EC 6.4.1.2), encoded by 1423733_._4_._peg_._648 and 1423733_._4_._peg_._649.